504_or_mb1_mdr_rdr_dp_mb2_lib_bz_fix (JorgeAEP/JorgeEspejel_MasterThesis): Fatty acid activation
Organism: an organism or community that the file does not name
7 reactions and 2 genes.
The model file names no subsystems; reactions are grouped by the subsystem or pathway that their identifiers have in BiGG, VMH, KEGG or MetaCyc, so a group may be only a fragment of its pathway.

1. Fatty acid  CoA ligase  hexadecanoate (FACOAL160), EC 6.2.1.3
   ATP + CoA + Hexadecanoate (n-C16:0) => AMP + Palmitoyl-CoA (n-C16:0CoA) + Diphosphate  (cytosol)
   Genes: BJFLDI_02795 or BJFLDI_03514

2. Fatty acid  CoA ligase  hexadecenoate (FACOAL161)
   ATP + CoA + Hexadecenoate (n-C16:1) => AMP + Hexadecenoyl-CoA (n-C16:1CoA) + Diphosphate  (cytosol)
   Genes: BJFLDI_02795 or BJFLDI_03514

3. Fatty acid  CoA ligase  octadecanoate (FACOAL180), EC 6.2.1.3
   ATP + CoA + Octadecanoate (n-C18:0) => AMP + Diphosphate + Stearoyl-CoA (n-C18:0CoA)  (cytosol)
   Genes: BJFLDI_02795

4. Fatty acid  CoA ligase  octadecenoate (FACOAL181)
   ATP + CoA + Octadecenoate (n-C18:1) => AMP + Octadecenoyl-CoA (n-C18:1CoA) + Diphosphate  (cytosol)
   Genes: BJFLDI_02795 or BJFLDI_03514

5. Fatty-acid--CoA ligase (FACOAL1812)
   ATP + CoA + Vaccenic acid => AMP + Diphosphate + Vaccenyl coenzyme A  (cytosol)
   Genes: BJFLDI_02795

6. Linoleic acid:CoA ligase (AMP-forming) (FACOAL1821), EC 6.2.1.3
   ATP + CoA + Linoleic acid (all cis C18:2) n-6 => AMP + Linoleic coenzyme A + Diphosphate  (cytosol)
   Genes: BJFLDI_02795

7. Fatty-acid--CoA ligase (octanoate) (FACOAL80), EC 6.2.1.3
   ATP + CoA + Octanoate (n-C8:0) => AMP + Octanoyl-CoA (n-C8:0CoA) + Diphosphate  (cytosol)
   Genes: BJFLDI_02795